One subsystem of AGORA 1.03 Bifidobacterium longum infantis ATCC 15697, a genome-scale metabolic model of Bifidobacterium longum infantis ATCC 15697: 4 reactions and 4 genes.

1. 2-Methylisocitrate Dehydratase, EC 4.2.1.99
   (Z)-but-2-ene-1,2,3-tricarboxylate + H2O ⇌ (2S,3R)-3-hydroxybutane-1,2,3-tricarboxylate  (cytosol)
   Genes: 391904.5.peg.936

2. 2-Oxobutanoate formate lyase, EC 2.3.1, 2.3.1.54
   2-Oxobutanoate + CoA → Formate + Propanoyl-CoA  (cytosol)
   Genes: 391904.5.peg.1723

3. Phosphate acetyltransferase, EC 2.3.1.222, 2.3.1.8
   phosphate + Propanoyl-CoA → CoA + Propanoyl phosphate  (cytosol)
   Genes: 391904.5.peg.1739

4. Propionate kinase, EC 2.7.2.15
   ADP + Propanoyl phosphate ⇌ ATP + propionate  (cytosol)
   Genes: 391904.5.peg.1740

Subsystem: Propanoate metabolism